One subsystem of SRR9275128.asm1 (Gibbons-Lab/2021_microbiome_course_data), a genome-scale metabolic model of an organism or community that the file does not name: 34 reactions and 18 genes.
The model file names no subsystems; reactions are grouped by the subsystem or pathway that their identifiers have in BiGG, VMH, KEGG or MetaCyc, so a group may be only a fragment of its pathway.

1. D-alanine-D-alanine dipeptidase, EC 3.4.13.22
   D-Alanyl-D-alanine + H2O → 2 D-Alanine  (cytosol)
   Genes: k141_62_89

2. L-alanyl-gamma-glutamate epimerase, EC 5.1.1.20
   L-alanine-D-glutamate ⇌ L-alanine-L-glutamate  (cytosol)

3. L-alanyl-gamma-L-glutamate peptidase, EC 3.4.13.18
   L-alanine-L-glutamate + H2O → L-Alanine + L-Glutamate  (cytosol)
   Genes: k141_28_35 or k141_34_45

4. Murein D,D-endopeptidase (murein5px4p) (periplasm)
   H2O + Two disacharide linked murein units, pentapeptide crosslinked tetrapeptide (A2pm->D-ala) (middle of chain) → Two linked disacharide pentapeptide and tetrapeptide murein units (uncrosslinked, middle of chain)  (periplasm)
   Genes: k141_144_139 or k141_34_25 or k141_84_28

5. Murein D,D-endopeptidase (murein4px4px4p) (periplasm)
   H2O + Three disacharide linked murein units (tetrapeptide crosslinked tetrapeptide (A2pm->D-ala) & tetrapeptide corsslinked tetrapeptide (A2pm->D-ala)) (middle of chain) → Three disacharide linked murein units (tetrapeptide crosslinked tetrapeptide (A2pm->D-ala), one uncrosslinked tetrapaptide) (middle of chain)  (periplasm)
   Genes: k141_144_139 or k141_34_25 or k141_84_28

6. Murein lytic transglycosylase (murein4px4p4p) (periplasm)
   Three disacharide linked murein units (tetrapeptide crosslinked tetrapeptide (A2pm->D-ala), one uncrosslinked tetrapaptide) (middle of chain) → N-Acetyl-D-glucosamine(anhydrous)N-Acetylmuramyl-tetrapeptide + Two disacharide linked murein units, tetrapeptide corsslinked tetrapeptide (A2pm->D-ala) (middle of chain)  (periplasm)
   Genes: k141_14_41 or k141_34_28 or k141_39_161

7. N-Acetyl-D-glucosamine(anhydrous)N-Acetylmuramyl-tetrapeptide amidase (periplasm)
   N-Acetyl-D-glucosamine(anhydrous)N-Acetylmuramyl-tetrapeptide + H2O → L-alanine-D-glutamate-meso-2,6-diaminoheptanedioate-D-alanine + N-Acetyl-D-glucosamine(anhydrous)N-Acetylmuramic acid  (periplasm)
   Genes: k141_126_18

8. Tetrapeptide L,D-carboxypeptidase (periplasm)
   L-alanine-D-glutamate-meso-2,6-diaminoheptanedioate-D-alanine + H2O → L-alanine-D-glutamate-meso-2,6-diaminoheptanedioate + D-Alanine  (periplasm)
   Genes: k141_144_139

9. GlcNAc-anhMurNAc transport in via proton symport (periplasm)
   N-Acetyl-D-glucosamine(anhydrous)N-Acetylmuramic acid [periplasm] + H+ [periplasm] → N-Acetyl-D-glucosamine(anhydrous)N-Acetylmuramic acid [cytosol] + H+ [cytosol]
   Genes: k141_146_80

10. N-Acetyl-D-glucosamine(anhydrous)N-Acetylmuramyl beta -1,4-N-acetylglucosaminidase
   N-Acetyl-D-glucosamine(anhydrous)N-Acetylmuramic acid + H2O → N-Acetyl-D-glucosamine + 1,6-anhydrous-N-Acetylmuramate  (cytosol)
   Genes: k141_133_119 or k141_36_21

11. N-acetylglucosamine kinase, EC 2.7.1.59
   N-Acetyl-D-glucosamine + ATP → N-Acetyl-D-glucosamine 6-phosphate + ADP + H+  (cytosol)

12. 1,6-anhydrous-N-Acetylmuramate kinase
   1,6-anhydrous-N-Acetylmuramate + ATP + H2O → N-acetylmuramate 6-phosphate + ADP + H+  (cytosol)

13. N-Acetyl-D-glucosamine(anhydrous)N-Acetylmuramyl-tetrapeptide L,D-carboxypeptidase (periplasmic)
   N-Acetyl-D-glucosamine(anhydrous)N-Acetylmuramyl-tetrapeptide + H2O → D-Alanine + N-Acetyl-D-glucosamine(anhydrous)N-Acetylmuramyl-tripeptide  (periplasm)
   Genes: k141_144_139

14. N-Acetyl-D-glucosamine(anhydrous)N-Acetylmuramyl-tripeptide amidase (periplasm)
   N-Acetyl-D-glucosamine(anhydrous)N-Acetylmuramyl-tripeptide + H2O → L-alanine-D-glutamate-meso-2,6-diaminoheptanedioate + N-Acetyl-D-glucosamine(anhydrous)N-Acetylmuramic acid  (periplasm)
   Genes: k141_126_18

15. GlcNAc-anhMurNAc tripeptide transport in via proton symport (periplasm)
   N-Acetyl-D-glucosamine(anhydrous)N-Acetylmuramyl-tripeptide [periplasm] + H+ [periplasm] → N-Acetyl-D-glucosamine(anhydrous)N-Acetylmuramyl-tripeptide [cytosol] + H+ [cytosol]
   Genes: k141_146_80

16. N-Acetyl-D-glucosamine(anhydrous)N-Acetylmuramyl-tripeptide amidase
   N-Acetyl-D-glucosamine(anhydrous)N-Acetylmuramyl-tripeptide + H2O → L-alanine-D-glutamate-meso-2,6-diaminoheptanedioate + N-Acetyl-D-glucosamine(anhydrous)N-Acetylmuramic acid  (cytosol)
   Genes: k141_126_18

17. UDP-N-acetylmuramate:L-alanyl-gamma-D-glutamyl-meso-diaminopimelate ligase
   L-alanine-D-glutamate-meso-2,6-diaminoheptanedioate + ATP + UDP-N-acetylmuramate → ADP + H+ + Phosphate + UDP-N-acetylmuramoyl-L-alanyl-D-gamma-glutamyl-meso-2,6-diaminopimelate  (cytosol)
   Genes: k141_146_267

18. N-Acetyl-D-glucosamine(anhydrous)N-Acetylmuramyl-tripeptide beta -1,4-N-acetylglucosaminidase
   N-Acetyl-D-glucosamine(anhydrous)N-Acetylmuramyl-tripeptide + H2O → N-Acetyl-D-glucosamine + 1,6-anhydrous-N-Acetylmuramyl-tripeptide  (cytosol)
   Genes: k141_133_119 or k141_36_21

19. Anhydrous-N-Acetylmuramyl-tripeptide amidase
   1,6-anhydrous-N-Acetylmuramyl-tripeptide + H2O → L-alanine-D-glutamate-meso-2,6-diaminoheptanedioate + 1,6-anhydrous-N-Acetylmuramate  (cytosol)
   Genes: k141_126_18

20. GlcNAc-anhMurNAc tetrapeptide transport in via proton symport (periplasm)
   N-Acetyl-D-glucosamine(anhydrous)N-Acetylmuramyl-tetrapeptide [periplasm] + H+ [periplasm] → N-Acetyl-D-glucosamine(anhydrous)N-Acetylmuramyl-tetrapeptide [cytosol] + H+ [cytosol]
   Genes: k141_146_80

21. N-Acetyl-D-glucosamine(anhydrous)N-Acetylmuramyl-tetrapeptide amidase
   N-Acetyl-D-glucosamine(anhydrous)N-Acetylmuramyl-tetrapeptide + H2O → L-alanine-D-glutamate-meso-2,6-diaminoheptanedioate-D-alanine + N-Acetyl-D-glucosamine(anhydrous)N-Acetylmuramic acid  (cytosol)
   Genes: k141_126_18

22. Tetrapeptide L,D-carboxypeptidase
   L-alanine-D-glutamate-meso-2,6-diaminoheptanedioate-D-alanine + H2O → L-alanine-D-glutamate-meso-2,6-diaminoheptanedioate + D-Alanine  (cytosol)
   Genes: k141_95_151

23. UDP-N-acetylmuramate:L-alanyl-gamma-D-glutamyl-meso-diaminopimelate-D-alanine ligase
   L-alanine-D-glutamate-meso-2,6-diaminoheptanedioate-D-alanine + ATP + UDP-N-acetylmuramate → ADP + H+ + Phosphate + UDP-N-acetylmuramoyl-L-alanyl-D-gamma-glutamyl-meso-2,6-diaminopimelate-D-alanine  (cytosol)
   Genes: k141_146_267

24. UDP-N-acetylmuramoyl-L-alanyl-D-gamma-glutamyl-meso-2,6-diaminopimelate-D-alanine L,D-carboxypeptidase
   H2O + UDP-N-acetylmuramoyl-L-alanyl-D-gamma-glutamyl-meso-2,6-diaminopimelate-D-alanine → D-Alanine + UDP-N-acetylmuramoyl-L-alanyl-D-gamma-glutamyl-meso-2,6-diaminopimelate  (cytosol)
   Genes: k141_95_151

25. N-Acetyl-D-glucosamine(anhydrous)N-Acetylmuramyl-tetrapeptide L,D-carboxypeptidase
   N-Acetyl-D-glucosamine(anhydrous)N-Acetylmuramyl-tetrapeptide + H2O → D-Alanine + N-Acetyl-D-glucosamine(anhydrous)N-Acetylmuramyl-tripeptide  (cytosol)
   Genes: k141_95_151

26. N-Acetyl-D-glucosamine(anhydrous)N-Acetylmuramyl-tetrapeptide beta -1,4-N-acetylglucosaminidase
   N-Acetyl-D-glucosamine(anhydrous)N-Acetylmuramyl-tetrapeptide + H2O → N-Acetyl-D-glucosamine + 1,6-anhydrous-N-Acetylmuramyl-tetrapeptide  (cytosol)
   Genes: k141_133_119 or k141_36_21

27. Anhydrous-N-Acetylmuramyl-tetrapeptide amidase
   1,6-anhydrous-N-Acetylmuramyl-tetrapeptide + H2O → L-alanine-D-glutamate-meso-2,6-diaminoheptanedioate-D-alanine + 1,6-anhydrous-N-Acetylmuramate  (cytosol)
   Genes: k141_126_18

28. Anhydrous-N-Acetylmuramyl-tetrapeptide L,D-carboxypeptidase
   1,6-anhydrous-N-Acetylmuramyl-tetrapeptide + H2O → D-Alanine + 1,6-anhydrous-N-Acetylmuramyl-tripeptide  (cytosol)
   Genes: k141_95_151

29. Murein D,D-endopeptidase (murein4px4p) (periplasm)
   H2O + Two disacharide linked murein units, tetrapeptide corsslinked tetrapeptide (A2pm->D-ala) (middle of chain) → Two linked disacharide tetrapeptide murein units (uncrosslinked, middle of chain)  (periplasm)
   Genes: k141_144_139 or k141_34_25 or k141_84_28

30. Murein lytic transglycosylase (murein4p4p) (periplasm)
   Two linked disacharide tetrapeptide murein units (uncrosslinked, middle of chain) → 2 N-Acetyl-D-glucosamine(anhydrous)N-Acetylmuramyl-tetrapeptide  (periplasm)
   Genes: k141_14_41 or k141_34_28 or k141_39_161

31. Murein L,D-endopeptidase (murein3px3p) (periplasm)
   H2O + Two disacharide linked murein units, tripeptide crosslinked tripeptide (A2pm->A2pm) (middle of chain) → Two linked disacharide tripeptide murein units (uncrosslinked, middle of chain)  (periplasm)
   Genes: k141_146_149 or k141_34_25 or k141_35_9 or k141_43_6

32. Murein lytic transglycosylase (murein3p3p) (periplasm)
   Two linked disacharide tripeptide murein units (uncrosslinked, middle of chain) → 2 N-Acetyl-D-glucosamine(anhydrous)N-Acetylmuramyl-tripeptide  (periplasm)
   Genes: k141_14_41 or k141_34_28 or k141_39_161

33. Murein L,D-endopeptidase (murein5px3p) (periplasm)
   H2O + Two disacharide linked murein units, pentapeptide corsslinked tripeptide (A2pm->A2pm) (middle of chain) → Two linked disacharide pentapeptide and tripeptide murein units (uncrosslinked, middle of chain)  (periplasm)
   Genes: k141_146_149 or k141_34_25 or k141_35_9 or k141_43_6

34. Murein lytic transglycosylase (murein4p3p) (periplasm)
   Two linked disacharide tetrapeptide and tripeptide murein units (uncrosslinked, middle of chain) → N-Acetyl-D-glucosamine(anhydrous)N-Acetylmuramyl-tripeptide + N-Acetyl-D-glucosamine(anhydrous)N-Acetylmuramyl-tetrapeptide  (periplasm)
   Genes: k141_14_41 or k141_34_28 or k141_39_161

Genes: k141_95_151, k141_144_139, k141_126_18, k141_133_119, k141_36_21, k141_146_80, k141_62_89, k141_28_35, k141_34_45, k141_34_25, k141_84_28, k141_146_149, k141_35_9, k141_43_6, k141_14_41, k141_34_28, k141_39_161, k141_146_267

Subsystem: Murein Recycling